Taurine and hypotaurine metabolism - Streptococcus sp. A12
KEGG pathway stra00430
Organism: Streptococcus sp. A12 (Prokaryotes > Bacteria > Bacilli > Streptococcus)
Derived from the reference map by orthology, which does not show that the pathway is active here.
Class: Metabolism > Metabolism of other amino acids

Phosphate acetyltransferase-acetate kinase pathway, acetyl-CoA => acetate (module M00579, complete in this genome)
(1) Acetyl-CoA <=> Acetyl phosphate. Acetyl-CoA + Orthophosphate <=> CoA + Acetyl phosphate (R00230, EC 2.3.1.8). Catalysed by phosphate acetyltransferase: eutD (ATM98_02300).
(2) Acetyl phosphate <=> Acetate. ATP + Acetate <=> ADP + Acetyl phosphate (R00315, EC 2.7.2.1). Catalysed by acetate kinase: ATM98_07980.

Further reactions
* L-Alanine <=> Pyruvate. L-Alanine + NAD+ + H2O <=> Pyruvate + Ammonia + NADH + H+ (R00396, EC 1.4.1.1). Catalysed by alanine dehydrogenase: ATM98_04310.

Modules complete in this genome
* Phosphate acetyltransferase-acetate kinase pathway, acetyl-CoA => acetate (M00579)
